AGORA2 Bifidobacterium breve MCC 1094: Bile acid metabolism
Organism: Bifidobacterium breve MCC 1094
7 reactions.

reaction | equation | compartment | EC | gene rule | PMID
Glycochenodeoxycholate hydrolysis by bile salt hydrolase (EC 3.5.1.24) | glycochenodeoxycholate + H2O -> chenodeoxycholate + Glycine + H+ | extracellular space | - | - | -
Glycocholate hydrolysis by bile salt hydrolase (EC 3.5.1.24) | glycocholate + H2O -> Cholate + Glycine + H+ | extracellular space | - | - | -
Glycodeoxycholate hydrolysis by bile salt hydrolase (EC 3.5.1.24) | Glycodeoxycholic Acid + H2O -> deoxycholic acid + Glycine + H+ | extracellular space | - | - | -
Taurochenodeoxycholate hydrolysis by bile salt hydrolase (EC 3.5.1.24, EC 3.5.1.74) | H2O + taurochenodeoxycholate -> chenodeoxycholate + H+ + Taurine | extracellular space | - | - | -
Taurocholate hydrolysis by bile salt hydrolase (EC 3.5.1.24) | H2O + taurocholate -> Cholate + H+ + Taurine | extracellular space | - | - | -
Taurodeoxycholate hydrolysis by bile salt hydrolase (EC 3.5.1.24) | H2O + Taurodeoxycholic acid -> deoxycholic acid + Taurine | extracellular space | - | - | -
Taurolithocholate hydrolysis by bile salt hydrolase (EC 3.5.1.24) | taurolithocholate + H2O -> lithocholate + Taurine | extracellular space | - | - | -